A KEGG organism pathway
Organism: Achromobacter sp. HNDS-1 (Prokaryotes > Bacteria > Betaproteobacteria > Achromobacter)
Derived from the reference map by orthology, which does not show that the pathway is active here.
Only part of this genome's gene assignments is listed here.

## Reactions
Succinate + Quinone => Fumarate + Hydroquinone. Quinone + Succinate <=> Hydroquinone + Fumarate (R02164, EC 1.3.5.1). Catalysed by succinate dehydrogenase flavoprotein subunit: sdhA (ABFG95_21770); succinate dehydrogenase cytochrome b subunit: sdhC (ABFG95_21760); succinate dehydrogenase membrane anchor subunit: sdhD (ABFG95_21765).
Ubiquinone + NADH + H+ => Ubiquinol + NAD+. Ubiquinone + NADH + H+ + 4 H+ <=> Ubiquinol + NAD+ + 4 H+ (R11945, EC 7.1.1.2). Catalysed by NADH-quinone oxidoreductase subunit E: nuoE (ABFG95_21010); NADH-quinone oxidoreductase subunit F: nuoF (ABFG95_21015); NADH-quinone oxidoreductase subunit G: nuoG (ABFG95_21020); NADH-quinone oxidoreductase subunit H: nuoH (ABFG95_21025); NADH-quinone oxidoreductase subunit I: nuoI (ABFG95_21030); NADH-quinone oxidoreductase subunit K: nuoK (ABFG95_21040); NADH-quinone oxidoreductase subunit L: nuoL (ABFG95_21045); NADH-quinone oxidoreductase subunit M: ABFG95_21050; NADH-quinone oxidoreductase subunit N: nuoN (ABFG95_21055).

## Other genes on the map
ccoN (ABFG95_05600): cytochrome c oxidase cbb3-type subunit I [K00404; EC 7.1.1.9]
ccoN (ABFG95_07070): cytochrome c oxidase cbb3-type subunit I [K00404; EC 7.1.1.9]
ccoO (ABFG95_05605): cytochrome c oxidase cbb3-type subunit II [K00405]
ccoO (ABFG95_07065): cytochrome c oxidase cbb3-type subunit II [K00405]
ccoP (ABFG95_05615): cytochrome c oxidase cbb3-type subunit III [K00406]
ccoP (ABFG95_07055): cytochrome c oxidase cbb3-type subunit III [K00406]
ABFG95_07060: CcoQ/FixQ family Cbb3-type cytochrome c oxidase assembly chaperone [K00407]
petA (ABFG95_15740): ubiquinol-cytochrome c reductase iron-sulfur subunit [K00411; EC 7.1.1.8]
cydX (ABFG95_13220): cytochrome bd-I ubiquinol oxidase subunit X [K00424; EC 7.1.1.7]
ppk1 (ABFG95_08315): polyphosphate kinase [K00937; EC 2.7.4.1]
ppa (ABFG95_22910): inorganic pyrophosphatase [K01507; EC 3.6.1.1]
atpB (ABFG95_16750): F-type H+-transporting ATPase subunit a [K02108]
atpE (ABFG95_16755): F-type H+-transporting ATPase subunit c [K02110]
atpA (ABFG95_16770): F-type H+/Na+-transporting ATPase subunit alpha [K02111; EC 7.1.2.2, 7.2.2.1]
atpD (ABFG95_16780): F-type H+/Na+-transporting ATPase subunit beta [K02112; EC 7.1.2.2, 7.2.2.1]
atpG (ABFG95_16775): F-type H+-transporting ATPase subunit gamma [K02115]
cyoE (ABFG95_16035): heme o synthase [K02257; EC 2.5.1.141]
ABFG95_16030: COX15/CtaA family protein [K02259; EC 1.17.99.9]
ctaD (ABFG95_15995): cytochrome c oxidase subunit I [K02274; EC 7.1.1.9]
coxB (ABFG95_15990): cytochrome c oxidase subunit II [K02275; EC 7.1.1.9]
cyoA (ABFG95_09730): cytochrome o ubiquinol oxidase subunit II [K02297; EC 7.1.1.3]
cyoA (ABFG95_10075): cytochrome o ubiquinol oxidase subunit II [K02297; EC 7.1.1.3]
cyoB (ABFG95_09735): cytochrome o ubiquinol oxidase subunit I [K02298; EC 7.1.1.3]
cyoB (ABFG95_10080): cytochrome o ubiquinol oxidase subunit I [K02298; EC 7.1.1.3]
cyoC (ABFG95_09740): cytochrome o ubiquinol oxidase subunit III [K02299]
cyoC (ABFG95_10085): cytochrome o ubiquinol oxidase subunit III [K02299]
cyoD (ABFG95_09745): cytochrome o ubiquinol oxidase subunit IV [K02300]
cyoD (ABFG95_10090): cytochrome o ubiquinol oxidase subunit IV [K02300]
ABFG95_18830: c-type cytochrome [K08738]
ppk2 (ABFG95_04200): polyphosphate kinase [K22468; EC 2.7.4.34]

Name of this pathway: Oxidative phosphorylation - Achromobacter sp. HNDS-1
KEGG pathway achh00190
Class: Metabolism > Energy metabolism

## Modules complete in this genome
Cytochrome c oxidase, cbb3-type (M00156)
NADH:quinone oxidoreductase, prokaryotes (M00144)
Succinate dehydrogenase, prokaryotes (M00149)
Cytochrome bc1 complex respiratory unit (M00151)
Cytochrome c oxidase, prokaryotes (M00155)
Cytochrome o ubiquinol oxidase (M00417)
F-type ATPase, prokaryotes and chloroplasts (M00157)
